Butanoate metabolism in Mycobacterium avium subsp paratuberculosis MAP4
Subsystem of AGORA2 Mycobacterium avium subsp paratuberculosis MAP4, a genome-scale metabolic model of Mycobacterium avium subsp paratuberculosis MAP4, version 2.01. It holds 11 reactions and 53 genes.
Reactions are grouped by the subsystem they have in other AGORA2 strains.

reaction | equation | compartment | EC | gene rule | PMID
2-hydroxyglutarate dehydrogenase | 2-Oxoglutarate + H+ + NADH <-> 2-hydroxyglutarate + NAD+ | cytoplasm | 1.1.99.2 | WP_003875009.1 | -
acyl-CoA dehydrogenase (hexanoyl-CoA) | H+ + trans-Hex-2-enoyl-CoA + NADH <-> Hexanoyl-CoA (n-C6:0CoA) + NAD+ | cytoplasm | 1.3.8.1 | MAP4_RS14695 or MAP4_RS02950 or MAP4_RS04500 or MAP4_RS16745 or MAP4_RS00585 or MAP4_RS21630 or MAP4_RS15175 or MAP4_RS00255 or MAP4_RS01125 or MAP4_RS15620 | -
acetoin dehydrogenase complex | (R)-Acetoin + CoA + NAD+ <-> Acetaldehyde + Acetyl-CoA + H+ + NADH | cytoplasm | 2.3.1.190 | unknown gene and MAP4_RS11725 and unknown gene and MAP4_RS11720 | -
glutaryl-CoA dehydrogenase | FAD + glutaryl-CoA(5-) + H+ -> crotonoyl-CoA(4-) + CO2 + FADH2 | cytoplasm | 1.3.8.6 | MAP4_RS19905 | -
acyl-CoA dehydrogenase (butanoyl-CoA) | crotonoyl-CoA(4-) + H+ + NADH <-> Butanoyl-CoA + NAD+ | cytoplasm | 1.3.8.1 | MAP4_RS15620 or MAP4_RS01125 or MAP4_RS15175 or MAP4_RS00255 or MAP4_RS21630 or MAP4_RS16745 or MAP4_RS04500 or MAP4_RS00585 or MAP4_RS14695 or MAP4_RS02950 or MAP4_RS05795 or WP_010949111.1 or MAP4_RS01870 or MAP4_RS07280 or MAP4_RS10355 or MAP4_RS16740 or MAP4_RS07340 or MAP4_RS19900 or MAP4_RS07055 or MAP4_RS10585 or MAP4_RS17975 or WP_003879144.1 or MAP4_RS22080 or MAP4_RS07035 or MAP4_RS05790 or MAP4_RS00970 or MAP4_RS03310 or WP_003874836.1 or MAP4_RS15660 or MAP4_RS16750 | -
acyl-CoA dehydrogenase (butanoyl-CoA) | Butanoyl-CoA + FAD -> crotonoyl-CoA(4-) + FADH2 | cytoplasm | - | MAP4_RS11395 or MAP4_RS07535 or MAP4_RS02910 or MAP4_RS07340 or MAP4_RS14680 or MAP4_RS01840 or MAP4_RS15760 or MAP4_RS12020 or MAP4_RS16615 or MAP4_RS15785 | -
Hydroxymethylglutaryl-CoA lyase | Hydroxymethylglutaryl-CoA -> Acetoacetate + Acetyl-CoA | cytoplasm | 4.1.3.4 | WP_010949869.1 or MAP4_RS02920 or MAP4_RS07545 | -
acetoacetyl-CoA reductase reversible | Acetoacetyl-CoA + H+ + NADPH -> (S)-3-hydroxybutanoyl-CoA(4-) + NADP+ | cytoplasm | - | MAP4_RS20330 or WP_010950182.1 or WP_010950182.1 or MAP4_RS20330 | -
(S)-3-Hydroxybutanoyl-coa[c] 3-epimerase | (S)-3-hydroxybutanoyl-CoA(4-) <-> (R)-3-hydroxybutanoyl-CoA(4-) | cytoplasm | 5.1.2.3 | MAP4_RS10575 or MAP4_RS15275 or MAP4_RS10575 or MAP4_RS15275 | -
succinate-semialdehyde dehydrogenase (NAD), reversible | H2O + NAD+ + Succinic semialdehyde <-> 2 H+ + NADH + Succinate | cytoplasm | 1.2.1.16, 1.2.1.24 | MAP4_RS00475 or WP_003873462.1 | -
succinate-semialdehyde dehydrogenase (NADP), reversible | H2O + NADP+ + Succinic semialdehyde <-> 2 H+ + NADPH + Succinate | cytoplasm | 1.2.1.16 | WP_003874063.1 | -

Genes: WP_003875009.1, MAP4_RS10575, MAP4_RS15275, MAP4_RS15620, MAP4_RS01125, MAP4_RS15175, MAP4_RS00255, MAP4_RS21630, MAP4_RS16745, MAP4_RS04500, MAP4_RS00585, MAP4_RS14695, MAP4_RS02950, MAP4_RS05795, WP_010949111.1, MAP4_RS01870, MAP4_RS07280, MAP4_RS10355, MAP4_RS16740, MAP4_RS07340, MAP4_RS19900, MAP4_RS07055, MAP4_RS10585, MAP4_RS17975, WP_003879144.1, MAP4_RS22080, MAP4_RS07035, MAP4_RS05790, MAP4_RS00970, MAP4_RS03310, WP_003874836.1, MAP4_RS15660, MAP4_RS16750, MAP4_RS11395, MAP4_RS07535, MAP4_RS02910, MAP4_RS14680, MAP4_RS01840, MAP4_RS15760, MAP4_RS12020, MAP4_RS16615, MAP4_RS15785, MAP4_RS11725, MAP4_RS11720, MAP4_RS19905, WP_010949869.1, MAP4_RS02920, MAP4_RS07545, MAP4_RS20330, WP_010950182.1, MAP4_RS00475, WP_003873462.1, WP_003874063.1